1352.8996 (emmamglass/Bacterial_Pathogens_GENRE_Database): Glycerolipid metabolism
Organism: Enterococcus faecium
11 reactions and 22 genes.
The model file names no subsystems; reactions are grouped by the subsystem or pathway that their identifiers have in BiGG, VMH, KEGG or MetaCyc, so a group may be only a fragment of its pathway.
The model names genes by KEGG entries, such as efu:HMPREF0351_11744. These are probably homologs, not this organism's own genes.

1. Phosphatidylglycerol:Membrane-Derived-Oligosaccharide-D-Glucose Glycerophosphotransferase, EC 2.7.8.20
   Phosphatidylglycerol + Diglucosyl-diacylglycerol <=> Glycerophosphoglycoglycerolipid + 1,2-Diacyl-sn-glycerol  (cytosol)
   Genes: efu:HMPREF0351_11744 or exu:ESP131_00695 or efc:EFAU004_00614 or orn:DV701_17895 or clj:CLJU_c08770

2. ATP:1,2-diacylglycerol 3-phosphotransferase, EC 2.7.1.107
   ATP + 1,2-Diacyl-sn-glycerol <=> 1,2-diacyl-sn-glycerol 3-phosphate + ADP + H+  (cytosol)
   Genes: sdq:SDSE167_1111 or vao:FA707_07480 or efc:EFAU004_01651 or jpo:G7058_08075

3. Acyl-Coa:1-Acyl-Sn-Glycerol-3-Phosphate 2-O-Acyltransferase, EC 2.3.1.51
   CoA + 2 H+ + 1,2-diacyl-sn-glycerol 3-phosphate <=> 1-Acyl-sn-glycerol 3-phosphate + Acyl-CoA  (cytosol)
   Genes: efc:EFAU004_02490

4. acyl-CoA:sn-glycerol-3-phosphate 1-O-acyltransferase, EC 2.3.1.15
   Acyl-CoA + H+ + Glycerol-3-phosphate <=> 1-Acyl-sn-glycerol 3-phosphate + CoA  (cytosol)
   Genes: efc:EFAU004_01173 or nba:CUN60_11540 or efc:EFAU004_00132

5. UDPglucose:1,2-diacylglycerol 3-D-glucosyltransferase, EC 2.4.1.157, 2.4.1.336
   UDP-glucose + 1,2-Diacyl-sn-glycerol <=> Glcbeta1->3acyl2Gro + UDP  (cytosol)
   Genes: thn:NK55_05945

6. Diacylglycerol Acylhydrolase, EC 3.1.1.3, 3.1.1.79
   H2O + 1,2-Diacyl-sn-glycerol <=> Glyceride + Carboxylic acid + H+  (cytosol)
   Genes: pbut:DTO10_09885

7. Digalactosyl-diacylglycerol galactohydrolase, EC 3.2.1.22
   2,3-Di-O-acyl-1-O-(6-O-alpha-D-galactosyl-beta-D-galactosyl)-D- glycerol + H2O <=> MGDG + alpha-D-Galactose  (cytosol)
   Genes: ega:AL523_15930 or efc:EFAU004_01585 or ecas:ECBG_00456

8. ATP:glycerol 3-phosphotransferase, EC 2.7.1.30
   ATP + Glycerol <=> ADP + H+ + Glycerol-3-phosphate  (cytosol)
   Genes: efc:EFAU004_00377

9. propane-1,3-diol:NAD+ 1-oxidoreductase, EC 1.1.1.202
   1,3-Propanediol + NAD <=> 3-Hydroxypropanal + NADH + H+  (cytosol)
   Genes: bce:BC2176

10. Triacylglycerol acylhydrolase, EC 3.1.1.3
   Triglyceride + H2O <=> 1,2-Diacyl-sn-glycerol + Fatty acid + H+  (cytosol)
   Genes: pbut:DTO10_09885

11. Glycerol:Nad+ 2-Oxidoreductase, EC 1.1.1.6
   NAD + Glycerol <=> NADH + H+ + Glycerone  (cytosol)
   Genes: pbv:AR543_13145 or efc:EFAU004_02284